the visual cycle (insects) in an organism or community that the file does not name
Subsystem of Prokaryote_Universal (emmamglass/reconstructor), a genome-scale metabolic model of an organism or community that the file does not name. It holds 3 reactions.
The model file names no subsystems; reactions are grouped by the subsystem or pathway that their identifiers have in BiGG, VMH, KEGG or MetaCyc, so a group may be only a fragment of its pathway.

1. RXN-13367, EC 1.1.1.-
   NADP + All-trans-3-hydroxyretinol-RBPs <-> NADPH + H+ + All-trans-3-hydroxyretinal-RBPs  (cytosol)

2. 3-hydroxyretinol isomerase, EC 5.3.3.-
   All-trans-3-hydroxyretinol-RBPs <-> 11-cis-3-hydroxyretinol-RBPs  (cytosol)

3. 11-cis-3-hydroxyretinol dehydrogenase, EC 1.1.1.-
   NADP + 11-cis-3-hydroxyretinol-RBPs <-> NADPH + H+ + 11-cis-3-hydroxyretinal-RBPs  (cytosol)